Valine, leucine and isoleucine biosynthesis in Treponema succinifaciens DSM 2489
Subsystem of KBase model GCF_000195275.1, a genome-scale metabolic model of Treponema succinifaciens DSM 2489. It holds 9 reactions and 7 genes.
The model file names no subsystems; reactions are grouped by the subsystem or pathway that their identifiers have in BiGG, VMH, KEGG or MetaCyc, so a group may be only a fragment of its pathway.

reaction | equation | compartment | EC | gene rule | PMID
(S)-2-Aceto-2-hydroxybutanoate:NADP+ oxidoreductase (isomerizing) | 2-Aceto-2-hydroxybutanoate ⇌ (R)-3-Hydroxy-3-methyl-2-oxopentanoate | cytosol | 1.1.1.86, 5.4.99.3 | ilvC [TRESU_RS04055] | -
(R)-2,3-Dihydroxy-3-methylpentanoate:NADP+ oxidoreductase (isomerizing) | NADP + 2,3-Dihydroxy-3-methylvalerate ⇌ NADPH + H+ + (R)-3-Hydroxy-3-methyl-2-oxopentanoate | cytosol | 1.1.1.86 | ilvC [TRESU_RS04055] | -
L-Valine:pyruvate aminotransferase | Pyruvate + L-Valine ⇌ L-Alanine + 3-Methyl-2-oxobutanoate | cytosol | 2.6.1.66 | TRESU_RS10760 | -
acetyl-CoA:3-methyl-2-oxobutanoate C-acetyltransferase (thioester-hydrolysing, carboxymethyl-forming) | H2O + Acetyl-CoA + 3-Methyl-2-oxobutanoate → CoA + H+ + 2-Isopropylmalate | cytosol | 2.3.3.13, 4.1.3.12 | TRESU_RS07405 | -
2-Isopropylmalate hydro-lyase | 2-Isopropylmalate ⇌ H2O + 2-Isopropylmaleate | cytosol | 4.2.1.33 | TRESU_RS07025 or TRESU_RS07020 or (TRESU_RS07020 and TRESU_RS07025) | -
3-Isopropylmalate hydro-lyase | 3-Isopropylmalate ⇌ H2O + 2-Isopropylmaleate | cytosol | 4.2.1.33 | TRESU_RS07025 or TRESU_RS07020 or (TRESU_RS07020 and TRESU_RS07025) | -
3-Isopropylmalate:NAD+ oxidoreductase | NAD + 3-Isopropylmalate ⇌ NADH + H+ + 2-isopropyl-3-oxosuccinate | cytosol | 1.1.1.85 | leuB [TRESU_RS04195] | -
(R)-2,3-Dihydroxy-3-methylpentanoate hydro-lyase | 2,3-Dihydroxy-3-methylvalerate → H2O + 3MOP | cytosol | 4.2.1.9 | ilvD [TRESU_RS10450] | -
(R)-2,3-Dihydroxy-3-methylbutanoate:NADP+ oxidoreductase (isomerizing) | NADP + 2,3-Dihydroxy-isovalerate ⇌ NADPH + H+ + 2-Oxo-3-hydroxyisovalerate | cytosol | 1.1.1.86 | ilvC [TRESU_RS04055] | -

Genes: TRESU_RS07405, ilvC, TRESU_RS10760, TRESU_RS07025, TRESU_RS07020, leuB, ilvD